Cardiolipin Biosynthesis CL(8:0/a-21:0/24:0/24:0) (SMP0369284, PW375168)

Organism: Homo sapiens
Category: Metabolic

Summary:
Cardiolipin (CL) is an important component of the inner mitochondrial membrane where it constitutes about 20% of the total lipid composition. It is essential for the optimal function of numerous enzymes that are involved in mitochondrial energy metabolism (Wikipedia). Cardiolipin biosynthesis occurs mainly in the mitochondria, but there also exists an alternative synthesis route for CDP-diacylglycerol that takes place in the endoplasmic reticulum. This second route may supplement this pathway. All membrane-localized enzymes are coloured dark green in the image. First, dihydroxyacetone phosphate (or glycerone phosphate) from glycolysis is used by the cytosolic enzyme glycerol-3-phosphate dehydrogenase [NAD(+)] to synthesize sn-glycerol 3-phosphate. Second, the mitochondrial outer membrane enzyme glycerol-3-phosphate acyltransferase esterifies an acyl-group to the sn-1 position of sn-glycerol 3-phosphate to form 1-acyl-sn-glycerol 3-phosphate (lysophosphatidic acid or LPA). Third, the enzyme 1-acyl-sn-glycerol-3-phosphate acyltransferase converts LPA into phosphatidic acid (PA or 1,2-diacyl-sn-glycerol 3-phosphate) by esterifying an acyl-group to the sn-2 position of the glycerol backbone. PA is then transferred to the inner mitochondrial membrane to continue cardiolipin synthesis. Fourth, magnesium-dependent phosphatidate cytidylyltransferase catalyzes the conversion of PA into CDP-diacylglycerol. Fifth, CDP-diacylglycerol--glycerol-3-phosphate 3-phosphatidyltransferase synthesizes phosphatidylglycerophosphate (PGP). Sixth, phosphatidylglycerophosphatase and protein-tyrosine phosphatase dephosphorylates PGP to form phosphatidylglycerol (PG). Last, cardiolipin synthase catalyzes the synthesis of cardiolipin by transferring a phosphatidyl group from a second CDP-diacylglycerol to PG. It requires a divalent metal cation cofactor.

Reactions among these elements:
1. Dihydroxyacetone phosphate + NADH => Glycerol 3-phosphate + NAD; enzyme: Glycerol-3-phosphate dehydrogenase [NAD(+)], cytoplasmic (GPD1)
2. Octanoyl-CoA + Glycerol 3-phosphate => Coenzyme A + LysoPA(8:0/0:0); enzyme: Glycerol-3-phosphate acyltransferase (GPAM)
3. LysoPA(8:0/0:0) + Anteisoheneicosanoyl-CoA => Coenzyme A + PA(8:0/a-21:0); enzyme: 1-Acyl-sn-glycerol-3-phosphate acyltransferase epsilon

Proteins:
Glycerol-3-phosphate dehydrogenase [NAD(+)], cytoplasmic (GPD1, P21695); 1-Acyl-sn-glycerol-3-phosphate acyltransferase epsilon (AGPAT5, Q9NUQ2); Phosphatidate cytidylyltransferase 2 (CDS2, O95674); CDP-diacylglycerol--glycerol-3-phosphate 3-phosphatidyltransferase, mitochondrial (PGS1, Q32NB8); Phosphatidylglycerophosphatase and protein-tyrosine phosphatase 1 (PTPMT1, Q8WUK0); Cardiolipin synthase (CRLS1, Q9UJA2); Glycerol-3-phosphate acyltransferase

Genes in the diagram:
GPAM

Metabolites:
Anteisoheneicosanoyl-CoA; CDP-DG(24:0/24:0); Coenzyme A; Cytidine monophosphate; Cytidine triphosphate; Dihydroxyacetone phosphate; Glycerol 3-phosphate; Hydrogen Ion; LysoPA(8:0/0:0); NAD; NADH; Octanoyl-CoA; PA(8:0/a-21:0); PG(16:0/16:0); Phosphate; Pyrophosphate; Water

References:
PMID 16678169, PMID 21173190, PMID 22409430, PMID 16460752, PMID 24549054, PMID 7772607, PMID 14702039, PMID 17974005